Cardiolipin Biosynthesis CL(i-12:0/i-20:0/i-22:0/i-21:0) (SMP0053950, PW054858)

Organism: Homo sapiens
Category: Disease

Summary:
Cardiolipin (CL) is an important component of the inner mitochondrial membrane where it constitutes about 20% of the total lipid composition. It is essential for the optimal function of numerous enzymes that are involved in mitochondrial energy metabolism. (Wikipedia) Cardiolipin biosynthesis occurs mainly in the mitochondria, but there also exists an alternative synthesis route for CDP-diacylglycerol that takes place in the endoplasmic reticulum. This second route may supplement this pathway. All membrane-localized enzymes are coloured dark green in the image. First, dihydroxyacetone phosphate (or glycerone phosphate) from glycolysis is used by the cytosolic enzyme glycerol-3-phosphate dehydrogenase [NAD(+)] to synthesize sn-glycerol 3-phosphate. Second, the mitochondrial outer membrane enzyme glycerol-3-phosphate acyltransferase esterifies an acyl-group to the sn-1 position of sn-glycerol 3-phosphate to form 1-acyl-sn-glycerol 3-phosphate (lysophosphatidic acid or LPA). Third, the enzyme 1-acyl-sn-glycerol-3-phosphate acyltransferase converts LPA into phosphatidic acid (PA or 1,2-diacyl-sn-glycerol 3-phosphate) by esterifying an acyl-group to the sn-2 position of the glycerol backbone. PA is then transferred to the inner mitochondrial membrane to continue cardiolipin synthesis. Fourth, magnesium-dependent phosphatidate cytidylyltransferase catalyzes the conversion of PA into CDP-diacylglycerol. Fifth, CDP-diacylglycerol--glycerol-3-phosphate 3-phosphatidyltransferase synthesizes phosphatidylglycerophosphate (PGP). Sixth, phosphatidylglycerophosphatase and protein-tyrosine phosphatase dephosphorylates PGP to form phosphatidylglycerol (PG). Last, cardiolipin synthase catalyzes the synthesis of cardiolipin by transferring a phosphatidyl group from a second CDP-diacylglycerol to PG. It requires a divalent metal cation cofactor. Newly synthesized cardiolipins undergo remodeling, a process carried out by the enzyme tafazzin. A mutated tafazzin gene disrupts this post-synthetic remodeling and causes Barth syndrome (BTHS), an X-linked human disease (PMID: 16973164). BTHS patients seem to lack acyl specificity and consequently, many potential cardiolipin species can exist (PMID: 16226238).

Proteins:
Phosphatidate cytidylyltransferase 2 (CDS2, O95674); Cardiolipin synthase (CRLS1, Q9UJA2); CDP-diacylglycerol--glycerol-3-phosphate 3-phosphatidyltransferase, mitochondrial (PGS1, Q32NB8); Glycerol-3-phosphate acyltransferase 1, mitochondrial (GPAM, Q9HCL2); Glycerol-3-phosphate dehydrogenase [NAD(+)], cytoplasmic (GPD1, P21695); Phosphatidylglycerophosphatase and protein-tyrosine phosphatase 1 (PTPMT1, Q8WUK0); 1-acyl-sn-glycerol-3-phosphate acyltransferase epsilon (AGPAT5, Q9NUQ2)

Metabolites:
CDP-DG(i-12:0/i-20:0); CDP-DG(i-22:0/i-21:0); CL(i-12:0/i-20:0/i-22:0/i-21:0); Coenzyme A; Cytidine monophosphate; Cytidine triphosphate; Dihydroxyacetone phosphate; Glycerol 3-phosphate; Hydrogen Ion; Isododecanoyl-CoA; Isoeicosanoyl-CoA; LPA(i-12:0/0:0); NAD; NADH; PA(i-12:0/i-20:0); PG(i-12:0/i-20:0); PGP(i-12:0/i-20:0); Phosphate; Pyrophosphate; Water

Reactions and transport:
1. NADH + Dihydroxyacetone phosphate + Hydrogen Ion => NAD + Glycerol 3-phosphate; catalysed by Glycerol-3-phosphate dehydrogenase [NAD(+)], cytoplasmic (GPD1)
2. Isododecanoyl-CoA + Glycerol 3-phosphate => Coenzyme A + LPA(i-12:0/0:0); catalysed by Glycerol-3-phosphate acyltransferase 1, mitochondrial (GPAM)
3. LPA(i-12:0/0:0) + Isoeicosanoyl-CoA => Coenzyme A + PA(i-12:0/i-20:0); catalysed by 1-acyl-sn-glycerol-3-phosphate acyltransferase epsilon (AGPAT5)
4. Cytidine triphosphate + PA(i-12:0/i-20:0) => CDP-DG(i-12:0/i-20:0) + Pyrophosphate; catalysed by Phosphatidate cytidylyltransferase 2 (CDS2); EC 2.7.7.41
5. CDP-DG(i-12:0/i-20:0) + Glycerol 3-phosphate => Cytidine monophosphate + PGP(i-12:0/i-20:0); catalysed by CDP-diacylglycerol--glycerol-3-phosphate 3-phosphatidyltransferase, mitochondrial (PGS1); EC 2.7.8.5
6. Water + PGP(i-12:0/i-20:0) => Phosphate + PG(i-12:0/i-20:0); catalysed by Phosphatidylglycerophosphatase and protein-tyrosine phosphatase 1 (PTPMT1)
7. CDP-DG(i-22:0/i-21:0) + PG(i-12:0/i-20:0) => Cytidine monophosphate + CL(i-12:0/i-20:0/i-22:0/i-21:0); catalysed by Cardiolipin synthase (CRLS1)

Linked pathways:
Glycolysis via Dihydroxyacetone phosphate

References:
PMID 16678169, PMID 21173190, PMID 22409430, PMID 18238778, PMID 16460752, PMID 24549054, PMID 7772607, PMID 14702039, PMID 17974005